One subsystem of Generated by homology with MetaCyc database (JunGeng/Microbiota-D3), a genome-scale metabolic model of an organism or community that the file does not name: 5 reactions and 5 genes.

reaction | equation | compartment | EC | gene rule | PMID
fructose-bisphosphate aldolase;fructose-1,6-bisphosphate aldolase;D-fructose-1,6-bisphosphate D-glyceraldehyde-3-phosphate-lyase (glycerone-phosphate-forming);fructose bisphosphate aldolase;D-fructose 1,6-bisphosphate aldolase | beta-D-fructose 1,6-bisphosphate ⇌ glycerone phosphate + D-glyceraldehyde 3-phosphate | system | 4.1.2.13 | WP_011375222.1 | -
triose phosphate isomerase;D-glyceraldehyde-3-phosphate aldose-ketose-isomerase;triosephosphate isomerase;triose-phosphate isomerase | D-glyceraldehyde 3-phosphate ⇌ glycerone phosphate | system | 5.3.1.1 | WP_011374315.1 | -
enolase;phosphoglycerate enolase;phosphopyruvate hydratase | 2-phospho-D-glycerate ⇌ phosphoenolpyruvate + H2O | system | 4.2.1.11 | WP_011374316.1 | -
pyruvate kinase | ADP + phosphoenolpyruvate + H+ → ATP + pyruvate | system | 2.7.1.40 | WP_011374734.1 | -
phosphohexose isomerase;phosphoglucose isomerase;glucose-6-phosphate isomerase;Glucose-6-phosphate isomerase;glucose 6-phosphate isomerase | D-glucose-6-phosphate ⇌ beta-D-fructofuranose 6-phosphate | system | 5.3.1.9 | WP_056948732.1 | -

Genes: WP_011375222.1, WP_011374316.1, WP_011374315.1, WP_056948732.1, WP_011374734.1

Subsystem: gluconeogenesis II (Methanobacterium thermoautotrophicum)